Valine, leucine and isoleucine degradation in an organism or community that the file does not name
Subsystem of NparisiiERTm3 (maureencarey/paradigm), a genome-scale metabolic model of an organism or community that the file does not name. It holds 9 reactions and 2 genes.
The model file names no subsystems; reactions are grouped by the subsystem or pathway that their identifiers have in BiGG, VMH, KEGG or MetaCyc, so a group may be only a fragment of its pathway.

- 4-Methyl-2-oxopentanoate + CoA + NAD+ -> CO2 + Isovaleryl-CoA + NADH in the cytoplasm. 2-oxoisovalerate dehydrogenase (acylating; 4-methyl-2-oxopentaoate) (EC 1.2.1.25), encoded by (NEQG_01316-t26_1-p1 and NEQG_01950-t26_1-p1) or NEQG_01316-t26_1-p1 or NEQG_01950-t26_1-p1. Rhea 25178, 25179; KEGG R01651; MetaNetX MNXR102172.
- 3-Methyl-2-oxobutanoate + CoA + NAD+ -> CO2 + Isobutyryl-CoA + NADH in the cytoplasm. 2-oxoisovalerate dehydrogenase (acylating; 3-methyl-2-oxobutanoate) (EC 1.2.1.25), encoded by (NEQG_01316-t26_1-p1 and NEQG_01950-t26_1-p1) or NEQG_01316-t26_1-p1 or NEQG_01950-t26_1-p1. Rhea 14000, 13997; KEGG R01210; MetaNetX MNXR102173.
- (S)-3-Methyl-2-oxopentanoate + CoA + NAD+ -> 2-Methylbutanoyl-CoA + CO2 + NADH in the cytoplasm. 2-oxoisovalerate dehydrogenase (acylating; 3-methyl-2-oxopentanoate) (EC 1.2.1.25), encoded by (NEQG_01316-t26_1-p1 and NEQG_01950-t26_1-p1) or NEQG_01316-t26_1-p1 or NEQG_01950-t26_1-p1. Rhea 30907, 30910; MetaNetX MNXR102174.
- 3-Methyl-2-oxobutanoate + H+ + Thiamine diphosphate -> 2-Methyl-1-hydroxypropyl-ThPP + CO2 in the cytoplasm. 3-methyl-2-oxobutanoate dehydrogenase (EC 1.2.4.4), encoded by NEQG_01316-t26_1-p1 and NEQG_01950-t26_1-p1. KEGG R07599; MetaNetX MNXR101693.
- 2-Methyl-1-hydroxypropyl-ThPP + Lipoamide -> S-(2-Methylpropanoyl)-dihydrolipoamide + Thiamine diphosphate in the cytoplasm. 3-methyl-2-oxobutanoate dehydrogenase, 2-Methyl-1-hydroxypropyl-ThPP transforming, encoded by NEQG_01316-t26_1-p1 and NEQG_01950-t26_1-p1. MetaNetX MNXR101695.
- (S)-3-Methyl-2-oxopentanoate + H+ + Thiamine diphosphate -> 2-Methyl-1-hydroxybutyl-ThPP + CO2 in the cytoplasm. 3-methyl-2-oxobutanoate dehydrogenase, 3-Methyl-2-oxopentanoate transforming (EC 1.2.4.4), encoded by NEQG_01316-t26_1-p1 and NEQG_01950-t26_1-p1. KEGG R07603; MetaNetX MNXR101697.
- 2-Methyl-1-hydroxybutyl-ThPP + Lipoamide -> S-(2-Methylbutanoyl)-dihydrolipoamide + Thiamine diphosphate in the cytoplasm. 3-methyl-2-oxobutanoate dehydrogenase, 2-Methyl-1-hydroxybutyl-ThPP transforming, encoded by NEQG_01316-t26_1-p1 and NEQG_01950-t26_1-p1. MetaNetX MNXR101694.
- 4-Methyl-2-oxopentanoate + H+ + Thiamine diphosphate -> 3-Methyl-1-hydroxybutyl-ThPP + CO2 in the cytoplasm. 3-methyl-2-oxobutanoate dehydrogenase, 4-Methyl-2-oxopentanoate transforming (EC 1.2.4.4), encoded by NEQG_01316-t26_1-p1 and NEQG_01950-t26_1-p1. KEGG R07601; MetaNetX MNXR101698.
- 3-Methyl-1-hydroxybutyl-ThPP + Lipoamide -> S-(3-Methylbutanoyl)-dihydrolipoamide + Thiamine diphosphate in the cytoplasm. 3-methyl-2-oxobutanoate dehydrogenase, 3-Methyl-1-hydroxybutyl-ThPP transforming (EC 1.2.4.4), encoded by NEQG_01316-t26_1-p1 and NEQG_01950-t26_1-p1. MetaNetX MNXR101696.

Genes: NEQG_01316-t26_1-p1, NEQG_01950-t26_1-p1